Lactobacillus plantarum strain UC8491 (Tjmoutinho/Lactobacillus): Pentose phosphate pathway
Organism: Lactiplantibacillus plantarum
16 reactions and 21 genes.
The model file names no subsystems; reactions are grouped by the subsystem or pathway that their identifiers have in BiGG, VMH, KEGG or MetaCyc, so a group may be only a fragment of its pathway.

1. beta-D-Glucose:NAD+ 1-oxoreductase, EC 1.1.1.118, 1.1.1.47
   NAD + beta-D-Glucose ⇌ NADH + H+ + Gluconolactone  (cytosol)
   Genes: 1590_._262_._peg_._386 or 1590_._262_._peg_._386

2. beta-D-Glucose:NADP+ 1-oxoreductase, EC 1.1.1.119, 1.1.1.47
   NADP + beta-D-Glucose ⇌ NADPH + H+ + Gluconolactone  (cytosol)
   Genes: 1590_._262_._peg_._386 or 1590_._262_._peg_._386

3. ATP:D-ribose 5-phosphotransferase, EC 2.7.1.15
   ATP + D-Ribose ⇌ ADP + H+ + ribose-5-phosphate  (cytosol)
   Genes: 1590_._262_._peg_._1650 or 1590_._262_._peg_._703

4. ATP:D-ribose-5-phosphate diphosphotransferase, EC 2.7.6.1
   ATP + ribose-5-phosphate ⇌ AMP + H+ + PRPP  (cytosol)
   Genes: 1590_._262_._peg_._2210 or 1590_._262_._peg_._2967

5. Sedoheptulose-7-phosphate:D-glyceraldehyde-3-phosphate glycolaldehyde transferase, EC 2.2.1.1
   Glyceraldehyde3-phosphate + Sedoheptulose7-phosphate ⇌ ribose-5-phosphate + D-Xylulose5-phosphate  (cytosol)
   Genes: 1590_._262_._peg_._2571 or 1590_._262_._peg_._2920 or 1590_._262_._peg_._616

6. D-Ribose 1,5-phosphomutase, EC 5.4.2.2, 5.4.2.7
   Ribose 1-phosphate ⇌ ribose-5-phosphate  (cytosol)
   Genes: 1590_._262_._peg_._1571 or 1590_._262_._peg_._1598

7. D-Ribulose-5-phosphate 3-epimerase, EC 5.1.3.1
   D-Ribulose5-phosphate ⇌ D-Xylulose5-phosphate  (cytosol)
   Genes: 1590_._262_._peg_._1037

8. D-Xylulose 5-phosphate D-glyceraldehyde-3-phosphate-lyase (adding phosphate; acetyl-phosphate-forming), EC 4.1.2.22, 4.1.2.9
   Phosphate + D-Xylulose5-phosphate → H2O + Glyceraldehyde3-phosphate + Acetylphosphate  (cytosol)
   Genes: 1590_._262_._peg_._1978 or 1590_._262_._peg_._2932

9. 2-dehydro-3-deoxy-D-gluconate-6-phosphate D-glyceraldehyde-3-phosphate-lyase, EC 4.1.2.-, 4.1.2.14
   2-Keto-3-deoxy-6-phosphogluconate ⇌ Pyruvate + Glyceraldehyde3-phosphate  (cytosol)
   Genes: 1590_._262_._peg_._3159 and 1590_._262_._peg_._3159

10. sedoheptulose-7-phosphate:D-glyceraldehyde-3-phosphate glyceronetransferase, EC 2.2.1.2
   Glyceraldehyde3-phosphate + Sedoheptulose7-phosphate ⇌ D-fructose-6-phosphate + D-Erythrose4-phosphate  (cytosol)
   Genes: 1590_._262_._peg_._2921

11. ATP:2-dehydro-3-deoxy-D-gluconate 6-phosphotransferase, EC 2.7.1.178, 2.7.1.45
   ATP + 2-keto-3-deoxygluconate ⇌ ADP + H+ + 2-Keto-3-deoxy-6-phosphogluconate  (cytosol)
   Genes: 1590_._262_._peg_._1530

12. Deoxyribokinase, EC 2.7.1.15
   ADP + H+ + deoxyribose-5-phosphate ⇌ ATP + Thyminose  (cytosol)
   Genes: 1590_._262_._peg_._1650 or 1590_._262_._peg_._703

13. ATP:D-Gluconate 6-phosphotransferase, EC 2.7.1.12
   ATP + GLCN ⇌ ADP + H+ + 6-Phospho-D-gluconate  (cytosol)
   Genes: 1590_._262_._peg_._3240 or 1590_._262_._peg_._3240

14. 6-Phospho-D-gluconate:NADP+ 2-oxidoreductase (decarboxylating), EC 1.1.1.351, 1.1.1.44
   NADP + 6-Phospho-D-gluconate → NADPH + CO2 + D-Ribulose5-phosphate  (cytosol)
   Genes: 1590_._262_._peg_._3239 or 1590_._262_._peg_._962

15. beta-D-Glucose-6-phosphate:NADP+ 1-oxoreductase, EC 1.1.1.49
   NADP + beta-D-Glucose 6-phosphate ⇌ NADPH + H+ + 6-phospho-D-glucono-1-5-lactone  (cytosol)
   Genes: 1590_._262_._peg_._1997

16. 6-Phospho-D-glucono-1,5-lactone lactonohydrolase, EC 3.1.1.31
   H2O + 6-phospho-D-glucono-1-5-lactone → H+ + 6-Phospho-D-gluconate  (cytosol)
   Genes: 1590_._262_._peg_._3009